MetaCyc:L-methionine biosynthesis II in an organism or community that the file does not name
Subsystem of Model Exported from COBRA Toolbox (emilpaulitz/PCM), a genome-scale metabolic model of an organism or community that the file does not name. It holds 4 reactions and 2 genes.

reaction | equation | compartment | EC | gene rule | PMID
HSerK_h: H-Ser kinase | Adenosine 5-triphosphate + Homoserine + 0.216762 prot_G00634 → Adenosine 5-diphosphate + H+, proton + O-Phosphohomoserine | chloroplast | 2.7.1.39 | ATTul_0_2G17490 | -
R04405: 5-Methyltetrahydropteroyltri-L-glutamate:L-homocysteine S-methyltransferase | 5-Methyltetrahydropteroyltri-L-glutamate + Homocysteine + 35.1426 prot_G01528 → L-Methionine + Tetrahydropteroyltri-L-glutamate | chloroplast | 2.1.1.14 | ATTul_0_5G28350 | -
R11100 | Dehydroalanine + 0.447474 prot_standard → 2-Iminopropanoate | chloroplast | 4.1.99.1, 4.1.99.2, 4.3.1.17, 4.3.3.8 | - | -
R11099: 2-iminopropanoate aminohydrolase | H2O, water + 2-Iminopropanoate + 0.447474 prot_standard → Pyruvate + Ammonia | chloroplast | 3.5.99.10, 4.1.99.1, 4.1.99.2, 4.3.1.17 | - | -

Genes: ATTul_0_2G17490, ATTul_0_5G28350